AGORA2 Bacillus cereus VD200: Glyoxylate and dicarboxylate metabolism
Organism: Bacillus cereus VD200
14 reactions and 30 genes.

1. 2-Hydroxy-3-oxoadipate glyoxylate-lyase (carboxylating) (2H3OGL)
   2-Hydroxy-3-oxoadipate + Carbon dioxide ⇌ 2-Oxoglutarate + glyoxylate + proton  (cytosol)
   Genes: IKG_RS24505 or WP_001059188.1

2. glu-L[c]:ferredoxin oxidoreductase (transaminating) (GLFRDO), EC 1.4.7.1
   Oxidized ferredoxin + 2 L-glutamate ⇌ 2-Oxoglutarate + Reduced ferredoxin + L-glutamine  (cytosol)
   Genes: 1053244.3.3548_5.peg
   MetaNetX MNXR35431

3. Glyoxylate Oxidase (GLXO1)
   glyoxylate + Water + Nicotinamide adenine dinucleotide → 2 proton + Nicotinamide adenine dinucleotide - reduced + oxalate(2-)  (cytosol)
   Genes: IKG_RS06120 or WP_000716487.1 or WP_000080281.1 or IKG_RS17385 or WP_000028375.1 or WP_000920973.1
   MetaNetX MNXR100304

4. Glyoxylate:NADP+ oxidoreductase (CoA-oxalylating) (GLXOR)
   Coenzyme A + glyoxylate + Nicotinamide adenine dinucleotide phosphate ⇌ Nicotinamide adenine dinucleotide phosphate - reduced + oxalyl-CoA  (cytosol)
   Genes: WP_000840662.1 or WP_001081119.1

5. Glyoxylate synthase, reversible (GLXS), EC 2.3.3.9
   Coenzyme A + proton + L-malate ⇌ Acetyl-CoA + glyoxylate + Water  (cytosol)
   Genes: 1053244.3.1001_44.peg
   MetaNetX MNXR3388

6. Glycolate dehydrogenase (NAD) (GLYCLTDx), EC 1.1.1.26
   glyoxylate + proton + Nicotinamide adenine dinucleotide - reduced → glycolate + Nicotinamide adenine dinucleotide  (cytosol)
   Genes: ((IKG_RS06795 or IKG_RS24715) and (IKG_RS24715 or IKG_RS06795)) or (IKG_RS06795 or IKG_RS24715) or WP_001062858.1
   MetaNetX MNXR2759

7. Glycolate oxidase (GLYCTO1), EC 1.1.3.15
   glycolate + O2 → glyoxylate + Hydrogen peroxide  (cytosol)
   Genes: WP_000209620.1 or (IKG_RS06175 and unknown gene)
   Rhea 25314; KEGG R00475; MetaNetX MNXR100338

8. Glycolate Dehydrogenase (NADP) (GLYCLTDy), EC 1.1.1.79
   glyoxylate + proton + Nicotinamide adenine dinucleotide phosphate - reduced → glycolate + Nicotinamide adenine dinucleotide phosphate  (cytosol)
   Genes: (IKG_RS24715 or IKG_RS06795) and (IKG_RS24715 or IKG_RS06795)
   Rhea 10995; KEGG R00465; MetaNetX MNXR100332

9. (R)-3-Hydroxybutanoyl-CoA:NADP+ oxidoreductase (3HBCOAOX)
   (R)-3-hydroxybutanoyl-CoA(4-) + Nicotinamide adenine dinucleotide phosphate ⇌ Acetoacetyl-CoA + proton + Nicotinamide adenine dinucleotide phosphate - reduced  (cytosol)
   Genes: (WP_000250409.1 or IKG_RS06275) or (IKG_RS06275 or WP_000250409.1)
   MetaNetX MNXR11014

10. Formate Dehydrogenase (FDH), EC 1.2.1.2
   Formate + Nicotinamide adenine dinucleotide → Carbon dioxide + Nicotinamide adenine dinucleotide - reduced  (cytosol)
   Genes: (IKG_RS17480 or IKG_RS02540) or (IKG_RS02535 or IKG_RS17465)
   Rhea 15988; KEGG R00519; MetaNetX MNXR99475

11. Glycoaldehyde:CO2 ligase (GCALDL), EC 4.1.1.40
   Carbon dioxide + glycolaldehyde → proton + 3-hydroxypyruvate  (cytosol)
   Genes: WP_001030782.1
   MetaNetX MNXR3013

12. Phosphoglycolate Phosphatase (PGLYCP), EC 3.1.3.18
   2-phosphonatoglycolate(3-) + Water → glycolate + hydrogenphosphate  (cytosol)
   Genes: IKG_RS10405 or WP_000278485.1 or IKG_RS14345 or IKG_RS24045 or WP_001024244.1
   MetaNetX MNXR4193

13. tartronate semialdehyde reductase irreversible (TRSAR)
   2-Hydroxy-3-oxopropanoate + proton + Nicotinamide adenine dinucleotide - reduced → D-glycerate + Nicotinamide adenine dinucleotide  (cytosol)
   Genes: IKG_RS20210 or IKG_RS20210

14. tartronate semialdehyde reductase, NADP (TRSARry), EC 1.1.1.60
   2-Hydroxy-3-oxopropanoate + proton + Nicotinamide adenine dinucleotide phosphate - reduced ⇌ D-glycerate + Nicotinamide adenine dinucleotide phosphate  (cytosol)
   Genes: IKG_RS20210 or IKG_RS20210
   MetaNetX MNXR6034

Genes: IKG_RS24505, WP_001059188.1, WP_000250409.1, IKG_RS06275, IKG_RS17480, IKG_RS02540, IKG_RS02535, IKG_RS17465, WP_001030782.1, 1053244.3.3548_5.peg, IKG_RS06120, WP_000716487.1, WP_000080281.1, IKG_RS17385, WP_000028375.1, WP_000920973.1, WP_000840662.1, WP_001081119.1, 1053244.3.1001_44.peg, IKG_RS06795, IKG_RS24715, WP_001062858.1, WP_000209620.1, IKG_RS06175, IKG_RS10405, WP_000278485.1, IKG_RS14345, IKG_RS24045, WP_001024244.1, IKG_RS20210